AGORA2 Edwardsiella tarda NBRC 105688: Nucleotide sugar metabolism
Organism: Edwardsiella tarda NBRC 105688
5 reactions and 14 genes.

1. GTP:alpha-D-glucose-1-phosphate guanylyltransferase
   D-Glucose 1-phosphate + GTP + proton -> GDP-glucose + Diphosphate  (cytosol)
   Genes: ET1_RS14150 or WP_005287479.1

2. CDP-3,6-dideoxy-D-glucose 2-epimerase
   CDP-3,6-dideoxy-D-glucose <-> CDP-3,6-dideoxy-D-mannose  (cytosol)
   Genes: ET1_RS14535

3. Glucose-1-Phosphate Thymidylyltransferase, EC 2.7.7.24
   dTTP + D-Glucose 1-phosphate + proton -> dTDP-glucose(2-) + Diphosphate  (cytosol)
   Genes: ET1_RS14550 or ET1_RS00200 or WP_005290167.1 or WP_005284125.1

4. DTDPglucose 4, 6-Dehydratase, EC 4.2.1.46
   dTDP-glucose(2-) -> dTDP-4-dehydro-6-deoxy-alpha-D-glucose(2-) + Water  (cytosol)
   Genes: rffG [WP_035595384.1] or ET1_RS14545 or ET1_RS00190 or ET1_RS00275 or WP_005284119.1

5. ATP:D-ribose-5-phosphate 1-phosphotransferase
   ATP + alpha-D-Ribose 5-phosphate <-> ADP + proton + D-Ribose 1,5-bisphosphate  (cytosol)
   Genes: ET1_RS01600 or tdk [WP_005285158.1]

Genes: ET1_RS14150, WP_005287479.1, ET1_RS14535, ET1_RS14550, ET1_RS00200, WP_005290167.1, WP_005284125.1, ET1_RS01600, tdk, rffG, ET1_RS14545, ET1_RS00190, ET1_RS00275, WP_005284119.1